v4.1.2 (Halion1/dFBA-Y.lipo): 2-Oxocarboxylic acid metabolism
Organism: Yarrowia lipolytica
54 reactions and 30 genes.

1. 2-methylcitrate synthase, EC 2.3.3.1
   H2O + oxaloacetate + propionyl-CoA -> 2-methylcitrate + coenzyme A + H+  (mitochondrion)
   Genes: YALI0E00638g or YALI0E02684g
   Evidence: PMID 16332871

2. 2-oxo-4-methyl-3-carboxypentanoate decarboxylation, EC 2.6.1.42
   (2S)-2-isopropyl-3-oxosuccinate + H+ -> 4-methyl-2-oxopentanoate + carbon dioxide  (mitochondrion)
   Genes: YALI0D01265g
   Note: Reaction included due to orthology and bidirectional BLAST with S. cerevisiae gene, added by getModelFromHomology

3. leucine transaminase, EC 2.6.1.42
   2-oxoglutarate + L-leucine <-> 4-methyl-2-oxopentanoate + L-glutamate  (mitochondrion)
   Genes: YALI0D01265g
   Evidence: PMID 8798704
   Note: Reaction included due to orthology and bidirectional BLAST with S. cerevisiae gene, added by getModelFromHomology

4. acteylornithine transaminase, EC 2.6.1.11
   2-acetamido-5-oxopentanoate + L-glutamate -> 2-oxoglutarate + N(2)-acetyl-L-ornithine  (mitochondrion)
   Genes: YALI0D22847g
   Note: Reaction included due to orthology and bidirectional BLAST with S. cerevisiae gene, added by getModelFromHomology

5. isoleucine transaminase, EC 2.6.1.42
   2-oxoglutarate + L-isoleucine <-> (S)-3-methyl-2-oxopentanoate + L-glutamate  (mitochondrion)
   Genes: YALI0D01265g
   Evidence: PMID 8798704
   Note: Reaction included due to orthology and bidirectional BLAST with S. cerevisiae gene, added by getModelFromHomology

6. aspartate transaminase, EC 2.6.1.1
   L-glutamate + oxaloacetate -> 2-oxoglutarate + L-aspartate  (mitochondrion)
   Genes: YALI0B02178g or YALI0F29337g
   Evidence: PMID 1482685
   Note: Reaction included due to orthology with S. cerevisiae gene

7. L-alanine transaminase, EC 2.6.1.2
   2-oxoglutarate + L-alanine <-> L-glutamate + pyruvate  (mitochondrion)
   Genes: YALI0D06325g
   Note: Reaction included due to orthology and bidirectional BLAST with S. cerevisiae gene, added by getModelFromHomology

8. N-acteylglutamate synthase, EC 2.3.1.1, 2.3.1.35
   acetyl-CoA + L-glutamate -> coenzyme A + H+ + N-acetyl-L-glutamate  (mitochondrion)
   Genes: YALI0E13057g
   Note: Reaction included due to bidirectional BLAST with S. cerevisiae gene, added by getModelFromHomology

9. acetylglutamate kinase, EC 1.2.1.38, 2.7.2.8
   ATP + N-acetyl-L-glutamate -> ADP + N-acetyl-L-gamma-glutamyl phosphate  (mitochondrion)
   Genes: YALI0B17666g
   Note: Reaction included due to orthology and bidirectional BLAST with S. cerevisiae gene, added by getModelFromHomology

10. N-acetyl-g-glutamyl-phosphate reductase, EC 1.2.1.38, 2.7.2.8
   H+ + N-acetyl-L-gamma-glutamyl phosphate + NADPH -> 2-acetamido-5-oxopentanoate + NADP(+) + phosphate  (mitochondrion)
   Genes: YALI0B17666g
   Note: Reaction included due to orthology and bidirectional BLAST with S. cerevisiae gene, added by getModelFromHomology

11. isocitrate dehydrogenase, EC 1.1.1.42
   isocitrate + NADP(+) -> 2-oxoglutarate + carbon dioxide + NADPH  (mitochondrion)
   Genes: YALI0F04095g
   Evidence: PMID 1989987, 8099357
   Note: Reaction included due to bidirectional BLAST with S. cerevisiae gene, added by getModelFromHomology

12. L-erythro-4-hydroxyglutamate:2-oxoglutarate aminotransferase, EC 2.6.1.1
   2-oxoglutarate + erythro-4-hydroxy-L-glutamic acid -> L-glutamate + 4-hydroxy-2-oxoglutarate  (mitochondrion)
   Genes: YALI0B02178g or YALI0F29337g
   Note: Reaction included due to orthology with S. cerevisiae gene

13. ornithine transacetylase, EC 2.3.1.1, 2.3.1.35
   L-glutamate + N(2)-acetyl-L-ornithine -> N-acetyl-L-glutamate + ornithine  (mitochondrion)
   Genes: YALI0E13057g
   Note: Reaction included due to bidirectional BLAST with S. cerevisiae gene, added by getModelFromHomology

14. valine transaminase, mitochondiral, EC 2.6.1.42
   2-oxoglutarate + L-valine <-> 3-methyl-2-oxobutanoate + L-glutamate  (mitochondrion)
   Genes: YALI0D01265g
   Evidence: PMID 9748245
   Note: Reaction included due to orthology and bidirectional BLAST with S. cerevisiae gene, added by getModelFromHomology

15. 2-isopropylmalate synthase, EC 2.3.3.13
   3-methyl-2-oxobutanoate + acetyl-CoA + H2O -> coenzyme A + H+ + 2-isopropylmalate  (mitochondrion)
   Genes: YALI0B07447g
   Evidence: PMID 6090272
   Note: Reaction included due to bidirectional BLAST with S. cerevisiae gene, added by getModelFromHomology

16. homocitrate synthase, EC 2.3.3.14
   2-oxoglutarate + acetyl-CoA + H2O -> coenzyme A + H+ + homocitrate  (mitochondrion)
   Genes: YALI0F31075g
   Note: Reaction included due to orthology and bidirectional BLAST with S. cerevisiae gene, added by getModelFromHomology

17. 2-methylcitrate dehydratase, EC 4.2.1.36
   homocitrate <-> but-1-ene-1,2,4-tricarboxylic acid + H2O  (mitochondrion)
   Genes: YALI0E02728g
   Evidence: PMID 5908136
   Note: Reaction included due to orthology and bidirectional BLAST with S. cerevisiae gene, added by getModelFromHomology

18. homoacontinate hydratase, EC 4.2.1.36
   but-1-ene-1,2,4-tricarboxylic acid + H2O <-> homoisocitrate  (mitochondrion)
   Genes: YALI0E02728g
   Evidence: PMID 2507177
   Note: Reaction included due to orthology and bidirectional BLAST with S. cerevisiae gene, added by getModelFromHomology

19. homoisocitrate dehydrogenase, EC 1.1.1.87
   homoisocitrate + NAD -> 2-oxoadipic acid + carbon dioxide + H+ + NADH  (mitochondrion)
   Genes: YALI0D10593g
   Evidence: PMID 10714900
   Note: Reaction included due to orthology and bidirectional BLAST with S. cerevisiae gene, added by getModelFromHomology

20. 2-aceto-2-hydroxybutanoate synthase, EC 2.2.1.6
   2-oxobutanoate + H+ + pyruvate -> (S)-2-acetyl-2-hydroxybutanoate + carbon dioxide  (mitochondrion)
   Genes: YALI0C00253g or (YALI0C09636g and YALI0C00253g)
   Evidence: PMID 8972574
   Note: Reaction included due to orthology and bidirectional BLAST with S. cerevisiae gene, added by getModelFromHomology, manual curated grRules

21. ketol-acid reductoisomerase (2-aceto-2-hydroxybutanoate), EC 1.1.1.86
   (S)-2-acetyl-2-hydroxybutanoate + H+ + NADPH -> (2R,3R)-2,3-dihydroxy-3-methylpentanoate + NADP(+)  (mitochondrion)
   Genes: YALI0D03135g
   Evidence: PMID 3027658
   Note: Reaction included due to orthology and bidirectional BLAST with S. cerevisiae gene, added by getModelFromHomology

22. dihydroxy-acid dehydratase (2,3-dihydroxy-3-methylpentanoate), EC 4.2.1.9
   (2R,3R)-2,3-dihydroxy-3-methylpentanoate -> (S)-3-methyl-2-oxopentanoate + H2O  (mitochondrion)
   Genes: YALI0C23408g
   Evidence: PMID 14576278
   Note: Reaction included due to orthology and bidirectional BLAST with S. cerevisiae gene, added by getModelFromHomology

23. acetolactate synthase, EC 2.2.1.6
   H+ + 2 pyruvate -> 2-acetyllactic acid + carbon dioxide  (mitochondrion)
   Genes: YALI0C00253g or (YALI0C09636g and YALI0C00253g)
   Evidence: PMID 8972574
   Note: Reaction included due to orthology and bidirectional BLAST with S. cerevisiae gene, added by getModelFromHomology, manual curated grRules

24. acetohydroxy acid isomeroreductase, EC 1.1.1.86
   2-acetyllactic acid + H+ + NADPH -> (R)-2,3-dihydroxy-3-methylbutanoate + NADP(+)  (mitochondrion)
   Genes: YALI0D03135g
   Evidence: PMID 8972574
   Note: Reaction included due to orthology and bidirectional BLAST with S. cerevisiae gene, added by getModelFromHomology

25. dihydroxy-acid dehydratase (2,3-dihydroxy-3-methylbutanoate), EC 4.2.1.9
   (R)-2,3-dihydroxy-3-methylbutanoate -> 3-methyl-2-oxobutanoate + H2O  (mitochondrion)
   Genes: YALI0C23408g
   Evidence: PMID 14576278
   Note: Reaction included due to orthology and bidirectional BLAST with S. cerevisiae gene, added by getModelFromHomology

26. 3-isopropylmalate dehydratase, EC 4.2.1.33
   (2R,3S)-3-isopropylmalate <-> 2-isopropylmaleic acid + H2O  (cytoplasm)
   Genes: YALI0B01364g
   Evidence: PMID 3071717
   Note: Reaction included due to orthology and bidirectional BLAST with S. cerevisiae gene, added by getModelFromHomology

27. 2-isopropylmalate hydratase, EC 4.2.1.33
   2-isopropylmaleic acid + H2O <-> 2-isopropylmalate  (cytoplasm)
   Genes: YALI0B01364g
   Evidence: PMID 3071717
   Note: Reaction included due to orthology and bidirectional BLAST with S. cerevisiae gene, added by getModelFromHomology

28. 3-isopropylmalate dehydrogenase, EC 1.1.1.85
   (2R,3S)-3-isopropylmalate + NAD -> (2S)-2-isopropyl-3-oxosuccinate + H+ + NADH  (cytoplasm)
   Genes: YALI0C00407g
   Evidence: PMID 6297759
   Note: Identified by MENECO to produce biomass components

29. 2-oxo-4-methyl-3-carboxypentanoate decarboxylation, EC 2.6.1.42
   (2S)-2-isopropyl-3-oxosuccinate + H+ -> 4-methyl-2-oxopentanoate + carbon dioxide  (cytoplasm)
   Genes: YALI0F19910g
   Note: Reaction included due to orthology and bidirectional BLAST with S. cerevisiae gene, added by getModelFromHomology

30. leucine transaminase, EC 2.6.1.42
   2-oxoglutarate + L-leucine <-> 4-methyl-2-oxopentanoate + L-glutamate  (cytoplasm)
   Genes: YALI0F19910g
   Evidence: PMID 9748245
   Note: Reaction included due to orthology and bidirectional BLAST with S. cerevisiae gene, added by getModelFromHomology

31. 2-aminoadipate transaminase, EC 2.6.1.39, 2.6.1.57, 2.6.1.7
   2-oxoadipic acid + L-glutamate <-> 2-oxoglutarate + L-2-aminoadipate  (cytoplasm)
   Genes: YALI0E08360g or YALI0E20977g or YALI0E28787g
   Evidence: PMID 10714900, 19342587
   Note: Reaction included due to orthology and bidirectional BLAST with S. cerevisiae gene, added by getModelFromHomology

32. aspartate transaminase, EC 2.6.1.1
   2-oxoglutarate + L-aspartate <-> L-glutamate + oxaloacetate  (cytoplasm)
   Genes: YALI0B02178g or YALI0F29337g
   Evidence: PMID 1859361
   Note: Reaction included due to bidirectional BLAST with S. cerevisiae gene, added by getModelFromHomology

33. isoleucine transaminase, EC 2.6.1.42
   2-oxoglutarate + L-isoleucine <-> (S)-3-methyl-2-oxopentanoate + L-glutamate  (cytoplasm)
   Genes: YALI0F19910g
   Evidence: PMID 8798704
   Note: Reaction included due to orthology and bidirectional BLAST with S. cerevisiae gene, added by getModelFromHomology

34. phenylalanine transaminase, EC 2.6.1.39, 2.6.1.57
   2-oxoglutarate + L-phenylalanine <-> keto-phenylpyruvate + L-glutamate  (cytoplasm)
   Genes: YALI0E20977g
   Evidence: PMID 9491082, 9491083
   Note: Reaction included due to orthology and bidirectional BLAST with S. cerevisiae gene, added by getModelFromHomology

35. tyrosine transaminase, EC 2.6.1.39, 2.6.1.57
   3-(4-hydroxyphenyl)pyruvate + L-glutamate <-> 2-oxoglutarate + L-tyrosine  (cytoplasm)
   Genes: YALI0E20977g
   Evidence: PMID 9491082, 9491083
   Note: Reaction included due to orthology and bidirectional BLAST with S. cerevisiae gene, added by getModelFromHomology

36. L-erythro-4-hydroxyglutamate:2-oxoglutarate aminotransferase, EC 2.6.1.1
   2-oxoglutarate + erythro-4-hydroxy-L-glutamic acid -> L-glutamate + 4-hydroxy-2-oxoglutarate  (cytoplasm)
   Genes: YALI0B02178g or YALI0F29337g
   Note: Reaction included due to bidirectional BLAST with S. cerevisiae gene, added by getModelFromHomology

37. valine transaminase, EC 2.6.1.42
   2-oxoglutarate + L-valine <-> 3-methyl-2-oxobutanoate + L-glutamate  (cytoplasm)
   Genes: YALI0F19910g
   Evidence: PMID 9748245
   Note: Reaction included due to orthology and bidirectional BLAST with S. cerevisiae gene, added by getModelFromHomology

38. 2-isopropylmalate synthase, EC 2.3.3.13
   3-methyl-2-oxobutanoate + acetyl-CoA + H2O -> 2-isopropylmalate + coenzyme A + H+  (cytoplasm)
   Genes: YALI0B07447g
   Evidence: PMID 6090272
   Note: Reaction included due to bidirectional BLAST with S. cerevisiae gene, added by getModelFromHomology

39. tryptophan transaminase, EC 2.6.1.39, 2.6.1.57
   2-oxoglutarate + L-tryptophan -> indole-3-pyruvate + L-glutamate  (cytoplasm)
   Genes: YALI0E20977g
   Evidence: PMID 9491082, 9491083
   Note: Reaction included due to orthology and bidirectional BLAST with S. cerevisiae gene, added by getModelFromHomology

40. aspartate kinase, EC 2.7.2.4
   ATP + L-aspartate -> 4-phospho-L-aspartate + ADP  (cytoplasm)
   Genes: YALI0D11704g
   Evidence: PMID 9315655
   Note: Reaction included due to orthology and bidirectional BLAST with S. cerevisiae gene, added by getModelFromHomology

41. aspartate-semialdehyde dehydrogenase, EC 1.2.1.11
   4-phospho-L-aspartate + H+ + NADPH -> L-aspartate 4-semialdehyde + NADP(+) + phosphate  (cytoplasm)
   Genes: YALI0D13596g
   Evidence: PMID 2570346
   Note: Reaction included due to orthology and bidirectional BLAST with S. cerevisiae gene, added by getModelFromHomology

42. isocitrate dehydrogenase (NADP), EC 1.1.1.42
   isocitrate + NADP(+) -> 2-oxoglutarate + carbon dioxide + NADPH  (cytoplasm)
   Genes: YALI0F04095g
   Evidence: PMID 9175438
   Note: Reaction included due to orthology and bidirectional BLAST with S. cerevisiae gene, added by getModelFromHomology

43. citrate synthase, EC 2.3.3.1
   acetyl-CoA + H2O + oxaloacetate -> citrate + coenzyme A + H+  (mitochondrion)
   Genes: YALI0E00638g or YALI0E02684g
   Evidence: PMID 9140965
   Note: Reaction included due to orthology and bidirectional BLAST with S. cerevisiae gene, added by getModelFromHomology

44. citrate to cis-aconitate(3-), EC 4.2.1.3
   citrate <-> cis-aconitate + H2O  (mitochondrion)
   Genes: YALI0D09361g or YALI0E14949g
   Evidence: PMID 21623372

45. cis-aconitate(3-) to isocitrate, EC 4.2.1.3
   cis-aconitate + H2O <-> isocitrate  (mitochondrion)
   Genes: YALI0D09361g or YALI0E14949g
   Evidence: PMID 21623372

46. isocitrate dehydrogenase (NAD+), EC 1.1.1.41
   isocitrate + NAD -> 2-oxoglutarate + carbon dioxide + NADH  (mitochondrion)
   Genes: YALI0D06303g or (YALI0E05137g and YALI0D06303g) or YALI0E05137g
   Evidence: PMID 1644826

47. citrate to cis-aconitate(3-), cytoplasmic, EC 4.2.1.3
   citrate <-> cis-aconitate + H2O  (cytoplasm)
   Genes: YALI0D09361g or YALI0E14949g
   Evidence: PMID 15975908

48. cis-aconitate(3-) to isocitrate, EC 4.2.1.3
   cis-aconitate + H2O <-> isocitrate  (cytoplasm)
   Genes: YALI0D09361g or YALI0E14949g
   Evidence: PMID 15975908

49. homocitrate synthase, EC 2.3.3.14
   2-oxoglutarate + acetyl-CoA + H2O -> coenzyme A + H+ + homocitrate  (nucleus)
   Genes: YALI0F31075g
   Note: Reaction included due to orthology and bidirectional BLAST with S. cerevisiae gene, added by getModelFromHomology

50. isocitrate dehydrogenase (NADP+), peroxisomal, EC 1.1.1.42
   isocitrate + NADP(+) -> 2-oxoglutarate + carbon dioxide + NADPH  (peroxisome)
   Genes: YALI0F04095g
   Evidence: PMID 9175438
   Note: Reaction included due to orthology and bidirectional BLAST with S. cerevisiae gene, added by getModelFromHomology

51. aspartate transaminase, EC 2.6.1.1
   2-oxoglutarate + L-aspartate <-> L-glutamate + oxaloacetate  (peroxisome)
   Genes: YALI0B02178g or YALI0F29337g
   Evidence: PMID 9288922
   Note: Reaction included due to bidirectional BLAST with S. cerevisiae gene, added by getModelFromHomology

52. tyrosine transaminase, EC 2.6.1.1
   3-(4-hydroxyphenyl)pyruvate + L-glutamate -> 2-oxoglutarate + L-tyrosine  (peroxisome)
   Genes: YALI0B02178g or YALI0F29337g
   Note: Reaction included due to bidirectional BLAST with S. cerevisiae gene, added by getModelFromHomology

53. L-erythro-4-hydroxyglutamate:2-oxoglutarate aminotransferase, EC 2.6.1.1
   2-oxoglutarate + erythro-4-hydroxy-L-glutamic acid -> 4-hydroxy-2-oxoglutarate + L-glutamate  (peroxisome)
   Genes: YALI0B02178g or YALI0F29337g
   Note: Reaction included due to bidirectional BLAST with S. cerevisiae gene, added by getModelFromHomology

54. citrate synthase, peroxisomal, EC 2.3.3.16
   acetyl-CoA + H2O + oxaloacetate -> coenzyme A + H+ + citrate  (peroxisome)
   Genes: YALI0E00638g or YALI0E02684g
   Evidence: PMID 10587442
   Note: Reaction included due to bidirectional BLAST with S. cerevisiae gene, added by getModelFromHomology

Genes: YALI0C00253g, YALI0C09636g, YALI0E08360g, YALI0E20977g, YALI0E28787g, YALI0B01364g, YALI0B07447g, YALI0E02728g, YALI0E00638g, YALI0E02684g, YALI0F19910g, YALI0D01265g, YALI0C00407g, YALI0D03135g, YALI0B17666g, YALI0D22847g, YALI0D11704g, YALI0B02178g, YALI0F29337g, YALI0D13596g, YALI0D09361g, YALI0E14949g, YALI0C23408g, YALI0F31075g, YALI0D10593g, YALI0D06303g, YALI0E05137g, YALI0F04095g, YALI0D06325g, YALI0E13057g